Miscellaneous in Klebsiella pneumoniae UHKPC48
Subsystem of AGORA2 Klebsiella pneumoniae UHKPC48, a genome-scale metabolic model of Klebsiella pneumoniae UHKPC48, version 2.01. It holds 18 reactions and 44 genes.
Reactions are grouped by the subsystem they have in other AGORA2 strains.

1. ADP:alpha-D-aldose-1-phosphate adenylyltransferase
   ADP + beta-L-Aldose 1-phosphate ⇌ ADP-aldose + phosphate  (cytoplasm)
   Genes: WP_002915159.1

2. Amide hydrolase
   Amide + H2O ⇌ R total + Ammonium  (cytoplasm)
   Genes: HK51_RS18330 or WP_002883011.1 or HK51_RS24255

3. cyclic 2,3-diphosphoglycerate synthase
   2,3-bisphosphonato-D-glycerate(5-) + ATP + H+ ⇌ ADP + Cyclic 2,3-bisphospho-D-glycerate + phosphate  (cytoplasm)
   Genes: WP_002915113.1 or HK51_RS07660

4. D-Glyceraldehyde 3-phosphate phosphatase
   L-arginine + Glyceraldehyde 3-phosphate ⇌ H+ + L-N2-(2-Carboxyethyl)arginine + phosphate  (cytoplasm)
   Genes: HK51_RS21265 or WP_002918382.1

5. Carboxylic Acid Dissociation, EC 4.2.1.1
   CO2 + H2O ⇌ H+ + Bicarbonate  (cytoplasm)
   Genes: WP_004152196.1 or WP_002907811.1 or HK51_RS09440 or HK51_RS22030 or HK51_RS12685 or WP_004152949.1 or WP_002888821.1
   MetaNetX MNXR2856

6. Peptidylproline Cis-Trans-Isomerase, EC 5.2.1.8
   Peptidylproline-(Omega=0) ⇌ Peptidylproline-(Omega=180)  (cytoplasm)
   Genes: WP_002920140.1 or WP_002891856.1
   Rhea 16240; KEGG R04273

7. Aminoacyl-tRNA Aminoacylhydrolase, EC 3.1.1.29
   N-Substituted-Aminoacyl-tRNA + H2O → N-Substituted-Amino-Acid + tRNA  (cytoplasm)
   Genes: HK51_RS15200
   Rhea 54451; KEGG R04238

8. Peptide-L-Aspartate, 2-Oxoglutarate:Oxygen Oxidoreductase (3-Hydroxylating), EC 1.14.11.16
   Peptide-L-Aspartate + 2-Oxoglutarate + O2 → Peptide-3-Hydroxy-L-Aspartate + CO2 + Succinate  (cytoplasm)
   Genes: WP_004188912.1
   Rhea 11511; KEGG R04073

9. GTP:5-Hydroxy-L-Lysine O-Phosphotransferase, EC 2.7.1.81
   GTP + erythro-5-hydroxy-L-lysinium(1+) ⇌ 5-phosphonooxy-L-lysine + GDP  (cytoplasm)
   Genes: WP_002913833.1
   Rhea 19052; KEGG R03378

10. 2-Oxo-acid carboxy-lyase
   2-Oxocarboxylate + H+ ⇌ Aldehyde + CO2  (cytoplasm)
   Genes: HK51_RS05825

11. primary_alcohol:NAD+ oxidoreductase
   Primary alcohol + NAD+ ⇌ Aldehyde + H+ + NADH  (cytoplasm)
   Genes: WP_002901258.1 or WP_004151585.1 or WP_002901714.1 or WP_002886990.1 or HK51_RS0128030 or HK51_RS22040 or HK51_RS03855 or WP_002904422.1 or HK51_RS14035 or WP_004151164.1 or HK51_RS10120 or HK51_RS25145 or WP_020314595.1 or WP_004151427.1 or HK51_RS14640

12. alcohol:NAD+ oxidoreductase
   2-Hydroxymethylnaphthalene + NAD+ ⇌ 2-Naphthaldehyde + H+ + NADH  (cytoplasm)
   Genes: WP_004151585.1 or HK51_RS0128030 or WP_002901714.1 or WP_002886990.1 or WP_002901258.1 or HK51_RS10120 or HK51_RS25145 or WP_004151164.1 or WP_004151427.1 or HK51_RS14640 or WP_020314595.1 or HK51_RS03855 or HK51_RS22040 or HK51_RS14035 or WP_002904422.1

13. alcohol:NAD+ oxidoreductase
   1-Hydroxymethylnaphthalene + NAD+ ⇌ 1-Naphthaldehyde + H+ + NADH  (cytoplasm)
   Genes: WP_002904422.1 or HK51_RS14035 or HK51_RS22040 or HK51_RS03855 or WP_020314595.1 or HK51_RS14640 or WP_004151427.1 or WP_004151164.1 or HK51_RS10120 or HK51_RS25145 or WP_002901258.1 or WP_002901714.1 or WP_002886990.1 or HK51_RS0128030 or WP_004151585.1

14. Orthophosphoric-monoester phosphohydrolase (alkaline optimum)
   H2O + Phosphate monoester ⇌ H+ + alcohol + phosphate  (cytoplasm)
   Genes: WP_004151530.1 or WP_002895889.1

15. NAD+:peptide-diphthamide N-(ADP-D-ribosyl)transferase
   NAD+ + Peptide diphthamide ⇌ H+ + Nicotinamide + Peptide N-(ADP-D-ribosyl)diphthamide  (cytoplasm)
   Genes: WP_002887787.1 or HK51_RS19785

16. [Acetyl-CoA carboxylase] phosphate phosphohydrolase
   [Acetyl-CoA carboxylase] phosphate + H2O ⇌ [Acetyl-CoA carboxylase] + H+ + phosphate  (cytoplasm)
   Genes: WP_004152837.1

17. Peroxidase (Multiple Substrates), EC 1.11.1.21, 1.11.1.6, 1.11.1.7
   Hydrogen peroxide + methanol → formaldehyde + 2 H2O  (cytoplasm)
   Genes: HK51_RS16760 or HK51_RS20745 or WP_002898921.1 or HK51_RS20745
   Rhea 30694; KEGG R00602; MetaNetX MNXR103159

18. Secondary_alcohol:NAD+ oxidoreductase
   Secondary alcohol + NAD+ ⇌ H+ + Ketone + NADH  (cytoplasm)
   Genes: WP_002904422.1 or HK51_RS14035 or HK51_RS03855 or HK51_RS22040 or HK51_RS14640 or WP_004151427.1 or WP_020314595.1 or HK51_RS10120 or HK51_RS25145 or WP_004151164.1 or WP_002901258.1 or HK51_RS0128030 or WP_002886990.1 or WP_002901714.1 or WP_004151585.1

Genes: WP_002915159.1, HK51_RS18330, WP_002883011.1, HK51_RS24255, WP_002915113.1, HK51_RS07660, HK51_RS21265, WP_002918382.1, WP_004152196.1, WP_002907811.1, HK51_RS09440, HK51_RS22030, HK51_RS12685, WP_004152949.1, WP_002888821.1, WP_002920140.1, WP_002891856.1, HK51_RS15200, WP_004188912.1, WP_002913833.1, HK51_RS05825, WP_004151585.1, HK51_RS0128030, WP_002901714.1, WP_002886990.1, WP_002901258.1, HK51_RS10120, HK51_RS25145, WP_004151164.1, WP_004151427.1, HK51_RS14640, WP_020314595.1, HK51_RS03855, HK51_RS22040, HK51_RS14035, WP_002904422.1, WP_004151530.1, WP_002895889.1, WP_002887787.1, HK51_RS19785, WP_004152837.1, HK51_RS16760, HK51_RS20745, WP_002898921.1